Phenylalanine metabolism in Furfurilactobacillus siliginis
Subsystem of Lactobacillus siliginis strain DSM 22696 (Tjmoutinho/Lactobacillus), a genome-scale metabolic model of Furfurilactobacillus siliginis. It holds 3 reactions and 2 genes.
The model file names no subsystems; reactions are grouped by the subsystem or pathway that their identifiers have in BiGG, VMH, KEGG or MetaCyc, so a group may be only a fragment of its pathway.

1. acetaldehyde:NAD+ oxidoreductase (CoA-acetylating), EC 1.2.1.10
   NAD + CoA + Acetaldehyde <-> NADH + Acetyl-CoA + H+  (cytosol)
   Genes: 348151_._3_._peg_._1502

2. 2-Hydroxy-6-oxonona-2,4-diene-1,9-dioate succinylhydrolase, EC 3.7.1.-, 3.7.1.14
   H2O + 2-Hydroxy-6-oxonona-2,4-diene-1,9-dioate -> Succinate + H+ + Oxopent-4-enoate  (cytosol)
   Genes: 348151_._3_._peg_._1621

3. 2-hydroxy-6-ketononotrienedioate hydrolase, EC 3.7.1.-, 3.7.1.14
   H2O + 2-Hydroxy-6-ketononatrienedioate -> H+ + Fumarate + Oxopent-4-enoate  (cytosol)
   Genes: 348151_._3_._peg_._1621

Genes: 348151_._3_._peg_._1502, 348151_._3_._peg_._1621